iNV706 (SophiaSantos/DesignOptimizationMicrobialCommunities): Tyrosine, Tryptophan, and Phenylalanine Metabolism
Organism: an organism or community that the file does not name
7 reactions.
The model file names no subsystems; reactions are grouped by the subsystem or pathway that their identifiers have in BiGG, VMH, KEGG or MetaCyc, so a group may be only a fragment of its pathway.

1. 3-dehydroquinate synthase (DHQS), EC 4.2.3.4
   2-Dehydro-3-deoxy-D-arabino-heptonate 7-phosphate -> 3-Dehydroquinate + Phosphate  (cytosol)

2. Shikimate kinase (SHKK), EC 2.7.1.71
   Shikimate + ATP C10H12N5O13P3 -> H+ + Shikimate 5-phosphate + ADP C10H12N5O10P2  (cytosol)

3. 3-phosphoshikimate 1-carboxyvinyltransferase (PSCVT), EC 2.5.1.19
   Shikimate 5-phosphate + Phosphoenolpyruvate <-> 5-O-(1-Carboxyvinyl)-3-phosphoshikimate + Phosphate  (cytosol)

4. Chorismate synthase (CHORS), EC 4.2.3.5
   5-O-(1-Carboxyvinyl)-3-phosphoshikimate -> Chorismate + Phosphate  (cytosol)

5. Chorismate mutase (CHORM), EC 5.4.99.5
   Chorismate -> Prephenate  (cytosol)

6. Prephenate dehydrogenase (PPND), EC 1.3.1.12
   NAD+ + Prephenate -> 3-(4-Hydroxyphenyl)pyruvate + NADH + CO2  (cytosol)

7. Tyrosine transaminase (TYRTA), EC 2.6.1.1, 2.6.1.5, 2.6.1.57
   L-Tyrosine + 2-Oxoglutarate <-> L-Glutamate + 3-(4-Hydroxyphenyl)pyruvate  (cytosol)